One subsystem of NP_bin_15_pep (JianfengLiu1/Biohydrogen_GEMs_iMeta), a genome-scale metabolic model of an organism or community that the file does not name: 57 reactions and 17 genes.
The model file names no subsystems; reactions are grouped by the subsystem or pathway that their identifiers have in BiGG, VMH, KEGG or MetaCyc, so a group may be only a fragment of its pathway.

1. 1,2 diacylglycerol transport via flipping (periplasm to cytoplasm, n-C12:0)
   1,2-Diacyl-sn-glycerol (didodecanoyl, n-C12:0) [periplasm] -> 1,2-Diacyl-sn-glycerol (didodecanoyl, n-C12:0) [cytosol]

2. 1,2 diacylglycerol transport via flipping (periplasm to cytoplasm, n-C14:0)
   1,2-Diacyl-sn-glycerol (ditetradecanoyl, n-C14:0) [periplasm] -> 1,2-Diacyl-sn-glycerol (ditetradecanoyl, n-C14:0) [cytosol]

3. 1,3-propanediol transporter (facilitated diffusion, periplasm)
   1,3-Propanediol [periplasm] <-> 1,3-Propanediol [cytosol]

4. 2-Acyl-sn-glycero-3-phosphoethanolamine (n-C12:0) transporter via facilitated diffusion (periplasm)
   2-Acyl-sn-glycero-3-phosphoethanolamine (n-C12:0) [periplasm] -> 2-Acyl-sn-glycero-3-phosphoethanolamine (n-C12:0) [cytosol]

5. 2-Acyl-sn-glycero-3-phosphoethanolamine (n-C14:0) transporter via facilitated diffusion (periplasm)
   2-Acyl-sn-glycero-3-phosphoethanolamine (n-C14:0) [periplasm] -> 2-Acyl-sn-glycero-3-phosphoethanolamine (n-C14:0) [cytosol]

6. 2-Acyl-sn-glycero-3-phosphoethanolamine (n-C14:1) transporter via facilitated diffusion (periplasm)
   2-Acyl-sn-glycero-3-phosphoethanolamine (n-C14:1) [periplasm] -> 2-Acyl-sn-glycero-3-phosphoethanolamine (n-C14:1) [cytosol]

7. 2-Acyl-sn-glycero-3-phosphoethanolamine (n-C16:0) transporter via facilitated diffusion (periplasm)
   2-Acyl-sn-glycero-3-phosphoethanolamine (n-C16:0) [periplasm] -> 2-Acyl-sn-glycero-3-phosphoethanolamine (n-C16:0) [cytosol]

8. 2-Acyl-sn-glycero-3-phosphoethanolamine (n-C16:1) transporter via facilitated diffusion (periplasm)
   2-Acyl-sn-glycero-3-phosphoethanolamine (n-C16:1) [periplasm] -> 2-Acyl-sn-glycero-3-phosphoethanolamine (n-C16:1) [cytosol]

9. 2-Acyl-sn-glycero-3-phosphoethanolamine (n-C18:0) transporter via facilitated diffusion (periplasm)
   2-Acyl-sn-glycero-3-phosphoethanolamine (n-C18:0) [periplasm] -> 2-Acyl-sn-glycero-3-phosphoethanolamine (n-C18:0) [cytosol]

10. 2-Acyl-sn-glycero-3-phosphoethanolamine (n-C18:1) transporter via facilitated diffusion (periplasm)
   2-Acyl-sn-glycero-3-phosphoethanolamine (n-C18:1) [periplasm] -> 2-Acyl-sn-glycero-3-phosphoethanolamine (n-C18:1) [cytosol]

11. 2-Acyl-sn-glycero-3-phosphoglycerol (n-C12:0) transporter via facilitated diffusion (periplasm)
   2-Acyl-sn-glycero-3-phosphoglycerol (n-C12:0) [periplasm] -> 2-Acyl-sn-glycero-3-phosphoglycerol (n-C12:0) [cytosol]

12. 2-Acyl-sn-glycero-3-phosphoglycerol (n-C14:0) transporter via facilitated diffusion (periplasm)
   2-Acyl-sn-glycero-3-phosphoglycerol (n-C14:0) [periplasm] -> 2-Acyl-sn-glycero-3-phosphoglycerol (n-C14:0) [cytosol]

13. 2-Acyl-sn-glycero-3-phosphoglycerol (n-C14:1) transporter via facilitated diffusion (periplasm)
   2-Acyl-sn-glycero-3-phosphoglycerol (n-C14:1) [periplasm] -> 2-Acyl-sn-glycero-3-phosphoglycerol (n-C14:1) [cytosol]

14. 2-Acyl-sn-glycero-3-phosphoglycerol (n-C16:0) transporter via facilitated diffusion (periplasm)
   2-Acyl-sn-glycero-3-phosphoglycerol (n-C16:0) [periplasm] -> 2-Acyl-sn-glycero-3-phosphoglycerol (n-C16:0) [cytosol]

15. 2-Acyl-sn-glycero-3-phosphoglycerol (n-C16:1) transporter via facilitated diffusion (periplasm)
   2-Acyl-sn-glycero-3-phosphoglycerol (n-C16:1) [periplasm] -> 2-Acyl-sn-glycero-3-phosphoglycerol (n-C16:1) [cytosol]

16. 2-Acyl-sn-glycero-3-phosphoglycerol (n-C18:0) transporter via facilitated diffusion (periplasm)
   2-Acyl-sn-glycero-3-phosphoglycerol (n-C18:0) [periplasm] -> 2-Acyl-sn-glycero-3-phosphoglycerol (n-C18:0) [cytosol]

17. 2-Acyl-sn-glycero-3-phosphoglycerol (n-C18:1) transporter via facilitated diffusion (periplasm)
   2-Acyl-sn-glycero-3-phosphoglycerol (n-C18:1) [periplasm] -> 2-Acyl-sn-glycero-3-phosphoglycerol (n-C18:1) [cytosol]

18. D-alanyl-D-alanine (DalaDala) transport via ABC system (periplasm)
   D-Alanyl-D-alanine [periplasm] + ATP [cytosol] + H2O [cytosol] -> ADP [cytosol] + D-Alanyl-D-alanine [cytosol] + H+ [cytosol] + Phosphate [cytosol]
   Genes: NP_bin_15_GM000297 or NP_bin_15_GM000298

19. Calcium transport via ABC system (periplasm), EC 3.6.3.8
   ATP [cytosol] + Calcium [periplasm] + H2O [cytosol] -> ADP [cytosol] + Calcium [cytosol] + H+ [cytosol] + Phosphate [cytosol]
   Genes: NP_bin_15_GM001527

20. CO2 transporter via diffusion (periplasm)
   CO2 [periplasm] <-> CO2 [cytosol]
   Genes: none (spontaneous)

21. FAD transporter, periplasm
   FAD [cytosol] -> FAD [periplasm]

22. D-galactose transport via ABC system (periplasm), EC 3.6.3.17
   ATP [cytosol] + D-Galactose [periplasm] + H2O [cytosol] -> ADP [cytosol] + D-Galactose [cytosol] + H+ [cytosol] + Phosphate [cytosol]
   Genes: NP_bin_15_GM001791 or (NP_bin_15_GM000669 and NP_bin_15_GM000670) or (NP_bin_15_GM000670 and NP_bin_15_GM000671) or (NP_bin_15_GM000669 and NP_bin_15_GM000670 and NP_bin_15_GM000671)

23. Glycerol transport via channel (periplasm)
   Glycerol [cytosol] <-> Glycerol [periplasm]
   Genes: none (spontaneous)

24. H2O transport via diffusion (periplasm)
   H2O [periplasm] <-> H2O [cytosol]
   Genes: none (spontaneous)

25. L-leucine transport via ABC system (periplasm)
   ATP [cytosol] + H2O [cytosol] + L-Leucine [periplasm] -> ADP [cytosol] + H+ [cytosol] + L-Leucine [cytosol] + Phosphate [cytosol]
   Genes: NP_bin_15_GM000172

26. Methanol reversible transport via diffusion (periplasm)
   Methanol [periplasm] <-> Methanol [cytosol]
   Genes: none (spontaneous)

27. Manganese transport in via permease (no H+)
   Manganese [cytosol] -> Manganese [periplasm]
   Genes: NP_bin_15_GM001143

28. Nickel transport out via antiport (periplasm)
   H+ [periplasm] + Potassium [periplasm] + Nickel [cytosol] -> H+ [cytosol] + Potassium [cytosol] + Nickel [periplasm]
   Genes: NP_bin_15_GM000938

29. Phosphatidylethanolamine transport via ABC system (n-C12:0, periplasm)
   ATP [cytosol] + H2O [cytosol] + Phosphatidylethanolamine (didodecanoyl, n-C12:0) [cytosol] -> ADP [cytosol] + H+ [cytosol] + Phosphatidylethanolamine (didodecanoyl, n-C12:0) [periplasm] + Phosphate [cytosol]
   Genes: NP_bin_15_GM000340 or NP_bin_15_GM001032

30. Phosphatidylethanolamine transport via ABC system (n-C14:0, periplasm)
   ATP [cytosol] + H2O [cytosol] + Phosphatidylethanolamine (ditetradecanoyl, n-C14:0) [cytosol] -> ADP [cytosol] + H+ [cytosol] + Phosphatidylethanolamine (ditetradecanoyl, n-C14:0) [periplasm] + Phosphate [cytosol]
   Genes: NP_bin_15_GM000340 or NP_bin_15_GM001032

31. Phosphatidylethanolamine transport via ABC system (n-C14:1, periplasm)
   ATP [cytosol] + H2O [cytosol] + Phosphatidylethanolamine (ditetradec-7-enoyl, n-C14:1) [cytosol] -> ADP [cytosol] + H+ [cytosol] + Phosphatidylethanolamine (ditetradec-7-enoyl, n-C14:1) [periplasm] + Phosphate [cytosol]
   Genes: NP_bin_15_GM000340 or NP_bin_15_GM001032

32. Phosphatidylethanolamine transport via ABC system (n-C16:0, periplasm)
   ATP [cytosol] + H2O [cytosol] + Phosphatidylethanolamine (dihexadecanoyl, n-C16:0) [cytosol] -> ADP [cytosol] + H+ [cytosol] + Phosphatidylethanolamine (dihexadecanoyl, n-C16:0) [periplasm] + Phosphate [cytosol]
   Genes: NP_bin_15_GM000340 or NP_bin_15_GM001032

33. Phosphatidylethanolamine transport via ABC system (n-C16:1, periplasm)
   ATP [cytosol] + H2O [cytosol] + Phosphatidylethanolamine (dihexadec-9enoyl, n-C16:1) [cytosol] -> ADP [cytosol] + H+ [cytosol] + Phosphatidylethanolamine (dihexadec-9enoyl, n-C16:1) [periplasm] + Phosphate [cytosol]
   Genes: NP_bin_15_GM000340 or NP_bin_15_GM001032

34. Phosphatidylethanolamine transport via ABC system (n-C18:0, periplasm)
   ATP [cytosol] + H2O [cytosol] + Phosphatidylethanolamine (dioctadecanoyl, n-C18:0) [cytosol] -> ADP [cytosol] + H+ [cytosol] + Phosphatidylethanolamine (dioctadecanoyl, n-C18:0) [periplasm] + Phosphate [cytosol]
   Genes: NP_bin_15_GM000340 or NP_bin_15_GM001032

35. Phosphatidylethanolamine transport via ABC system (n-C18:1, periplasm)
   ATP [cytosol] + H2O [cytosol] + Phosphatidylethanolamine (dioctadec-11-enoyl, n-C18:1) [cytosol] -> ADP [cytosol] + H+ [cytosol] + Phosphatidylethanolamine (dioctadec-11-enoyl, n-C18:1) [periplasm] + Phosphate [cytosol]
   Genes: NP_bin_15_GM000340 or NP_bin_15_GM001032

36. Phosphatidylglycerol transport via ABC system (n-C12:0, periplasm)
   ATP [cytosol] + H2O [cytosol] + Phosphatidylglycerol (didodecanoyl, n-C12:0) [cytosol] -> ADP [cytosol] + H+ [cytosol] + Phosphatidylglycerol (didodecanoyl, n-C12:0) [periplasm] + Phosphate [cytosol]
   Genes: NP_bin_15_GM000340 or NP_bin_15_GM001032

37. Phosphatidylglycerol transport via ABC system (n-C14:0, periplasm)
   ATP [cytosol] + H2O [cytosol] + Phosphatidylglycerol (ditetradecanoyl, n-C14:0) [cytosol] -> ADP [cytosol] + H+ [cytosol] + Phosphatidylglycerol (ditetradecanoyl, n-C14:0) [periplasm] + Phosphate [cytosol]
   Genes: NP_bin_15_GM000340 or NP_bin_15_GM001032

38. Phosphatidylglycerol transport via ABC system (n-C14:1, periplasm)
   ATP [cytosol] + H2O [cytosol] + Phosphatidylglycerol (ditetradec-7-enoyl, n-C14:1) [cytosol] -> ADP [cytosol] + H+ [cytosol] + Phosphatidylglycerol (ditetradec-7-enoyl, n-C14:1) [periplasm] + Phosphate [cytosol]
   Genes: NP_bin_15_GM000340 or NP_bin_15_GM001032

39. Phosphatidylglycerol transport via ABC system (n-C16:0, periplasm)
   ATP [cytosol] + H2O [cytosol] + Phosphatidylglycerol (dihexadecanoyl, n-C16:0) [cytosol] -> ADP [cytosol] + H+ [cytosol] + Phosphatidylglycerol (dihexadecanoyl, n-C16:0) [periplasm] + Phosphate [cytosol]
   Genes: NP_bin_15_GM000340 or NP_bin_15_GM001032

40. Phosphatidylglycerol transport via ABC system (n-C16:1, periplasm)
   ATP [cytosol] + H2O [cytosol] + Phosphatidylglycerol (dihexadec-9-enoyl, n-C16:1) [cytosol] -> ADP [cytosol] + H+ [cytosol] + Phosphatidylglycerol (dihexadec-9-enoyl, n-C16:1) [periplasm] + Phosphate [cytosol]
   Genes: NP_bin_15_GM000340 or NP_bin_15_GM001032

41. Phosphatidylglycerol transport via ABC system (n-C18:0, periplasm)
   ATP [cytosol] + H2O [cytosol] + Phosphatidylglycerol (dioctadecanoyl, n-C18:0) [cytosol] -> ADP [cytosol] + H+ [cytosol] + Phosphatidylglycerol (dioctadecanoyl, n-C18:0) [periplasm] + Phosphate [cytosol]
   Genes: NP_bin_15_GM000340 or NP_bin_15_GM001032

42. Phosphatidylglycerol transport via ABC system (n-C18:1, periplasm)
   ATP [cytosol] + H2O [cytosol] + Phosphatidylglycerol (dioctadec-11-enoyl, n-C18:1) [cytosol] -> ADP [cytosol] + H+ [cytosol] + Phosphatidylglycerol (dioctadec-11-enoyl, n-C18:1) [periplasm] + Phosphate [cytosol]
   Genes: NP_bin_15_GM000340 or NP_bin_15_GM001032

43. Phosphatidylglycerophosphate transport via ABC system (n-C12:0, periplasm)
   ATP [cytosol] + H2O [cytosol] + Phosphatidylglycerophosphate (didodecanoyl, n-C12:0) [cytosol] -> ADP [cytosol] + H+ [cytosol] + Phosphatidylglycerophosphate (didodecanoyl, n-C12:0) [periplasm] + Phosphate [cytosol]
   Genes: NP_bin_15_GM000340 or NP_bin_15_GM001032

44. Phosphatidylglycerophosphate transport via ABC system (n-C14:0, periplasm)
   ATP [cytosol] + H2O [cytosol] + Phosphatidylglycerophosphate (ditetradecanoyl, n-C14:0) [cytosol] -> ADP [cytosol] + H+ [cytosol] + Phosphatidylglycerophosphate (ditetradecanoyl, n-C14:0) [periplasm] + Phosphate [cytosol]
   Genes: NP_bin_15_GM000340 or NP_bin_15_GM001032

45. Phosphatidylglycerophosphate transport via ABC system (n-C16:0, periplasm)
   ATP [cytosol] + H2O [cytosol] + Phosphatidylglycerophosphate (dihexadecanoyl, n-C16:0) [cytosol] -> ADP [cytosol] + H+ [cytosol] + Phosphatidylglycerophosphate (dihexadecanoyl, n-C16:0) [periplasm] + Phosphate [cytosol]
   Genes: NP_bin_15_GM000340 or NP_bin_15_GM001032

46. Phosphatidylglycerophosphate transport via ABC system (n-C16:1, periplasm)
   ATP [cytosol] + H2O [cytosol] + Phosphatidylglycerophosphate (dihexadec-9-enoyl, n-C16:1) [cytosol] -> ADP [cytosol] + H+ [cytosol] + Phosphatidylglycerophosphate (dihexadec-9-enoyl, n-C16:1) [periplasm] + Phosphate [cytosol]
   Genes: NP_bin_15_GM000340 or NP_bin_15_GM001032

47. Inorganic diphosphatase (one proton translocation) (periplasm), EC 3.6.1.1
   H2O [cytosol] + Diphosphate [cytosol] -> H+ [periplasm] + 2 Phosphate [cytosol]
   Genes: NP_bin_15_GM000305

48. Putrescine transport via ABC system (periplasm), EC 3.6.3.31
   ATP [cytosol] + H2O [cytosol] + Putrescine [periplasm] -> ADP [cytosol] + H+ [cytosol] + Phosphate [cytosol] + Putrescine [cytosol]
   Genes: NP_bin_15_GM000237

49. R 3 Hydroxy acid transport diffusion C120   periplasm
   3 Hydroxydodecanoic acid [periplasm] <-> 3 Hydroxydodecanoic acid [cytosol]

50. R 3 Hydroxy acid transport diffusion C60   periplasm
   3 hydroxyhexanoic acid [periplasm] <-> 3 hydroxyhexanoic acid [cytosol]

51. D-ribose transport via ABC system (periplasm), EC 3.6.3.17
   ATP [cytosol] + H2O [cytosol] + D-Ribose [periplasm] -> ADP [cytosol] + H+ [cytosol] + Phosphate [cytosol] + D-Ribose [cytosol]
   Genes: NP_bin_15_GM000103 or NP_bin_15_GM001791 or (NP_bin_15_GM000669 and NP_bin_15_GM000670) or (NP_bin_15_GM000670 and NP_bin_15_GM000671) or (NP_bin_15_GM000669 and NP_bin_15_GM000670 and NP_bin_15_GM000671) or (NP_bin_15_GM000670 and NP_bin_15_GM000671 and NP_bin_15_GM000672) or (NP_bin_15_GM000669 and NP_bin_15_GM000670 and NP_bin_15_GM000671 and NP_bin_15_GM000672)

52. L-valine transport via ABC system (periplasm)
   ATP [cytosol] + H2O [cytosol] + L-Valine [periplasm] -> ADP [cytosol] + H+ [cytosol] + Phosphate [cytosol] + L-Valine [cytosol]
   Genes: NP_bin_15_GM000172

53. Zinc transport out via antiport (periplasm)
   H+ [periplasm] + Potassium [periplasm] + Zinc [cytosol] -> H+ [cytosol] + Potassium [cytosol] + Zinc [periplasm]
   Genes: NP_bin_15_GM000938

54. Arsenate reversible transport via symport (periplasm)
   Arsenate [periplasm] + H+ [periplasm] -> Arsenate [cytosol] + H+ [cytosol]
   Genes: NP_bin_15_GM000250

55. Arsenate transporter via sodium antiport (periplasm)
   Arsenate [cytosol] + Sodium [periplasm] -> Arsenate [periplasm] + Sodium [cytosol]

56. Spermidine transport via ABC system (periplasm), EC 3.6.3.31
   ATP [cytosol] + H2O [cytosol] + Spermidine [periplasm] -> ADP [cytosol] + H+ [cytosol] + Phosphate [cytosol] + Spermidine [cytosol]
   Genes: NP_bin_15_GM000237

57. Spermidine transport out via proton antiport (periplasm)
   H+ [periplasm] + Spermidine [cytosol] -> H+ [cytosol] + Spermidine [periplasm]

Subsystem: Transport, Inner Membrane